# Microbial metabolism in diverse environments - Streptomyces noursei ZPM (part 3 of 3)
KEGG pathway sall01120
Organism: Streptomyces noursei ZPM (Prokaryotes > Bacteria > Actinomycetota > Streptomyces)
Projected from a reference pathway through KEGG orthologs, so not all of it need apply to this organism.

[Further reactions]
2,4,6/3,5-Pentahydroxycyclohexanone <=> 3D-3,5/4-Trihydroxycyclohexane-1,2-dione. 2,4,6/3,5-Pentahydroxycyclohexanone <=> 3D-3,5/4-Trihydroxycyclohexane-1,2-dione + H2O (R02782, EC 4.2.1.44). Catalysed by inosose dehydratase: SAZ_17150.
3D-3,5/4-Trihydroxycyclohexane-1,2-dione <=> 5-Deoxy-D-glucuronate. 3D-3,5/4-Trihydroxycyclohexane-1,2-dione + H2O <=> 5-Deoxy-D-glucuronate (R08603, EC 3.7.1.22). Catalysed by 3D-(3,5/4)-trihydroxycyclohexane-1,2-dione acylhydrolase (decyclizing): SAZ_17130.
5-Deoxy-D-glucuronate <=> 2-Deoxy-5-keto-D-gluconic acid (R08503, EC 5.3.1.30). Catalysed by 5-deoxy-glucuronate isomerase: SAZ_17135.
2-Deoxy-5-keto-D-gluconic acid <=> 2-Deoxy-5-keto-D-gluconic acid 6-phosphate. 2-Deoxy-5-keto-D-gluconic acid + ATP <=> 2-Deoxy-5-keto-D-gluconic acid 6-phosphate + ADP (R05661, EC 2.7.1.92). Catalysed by 5-dehydro-2-deoxygluconokinase: SAZ_17145.
Benzoyl phosphate <=> Benzoate. Benzoyl phosphate + H2O <=> Benzoate + Orthophosphate (R01421, EC 3.6.1.7). Catalysed by acylphosphatase: SAZ_03345, SAZ_30185.
Cholesterol <=> Cholest-4-en-3-one. Cholesterol + Oxygen <=> Cholest-4-en-3-one + Hydrogen peroxide (R01459, EC 1.1.3.6). Catalysed by cholesterol oxidase: SAZ_07510, SAZ_26110.
Cholest-4-en-3-one <=> Delta4-Dafachronic acid. Cholest-4-en-3-one + 6 Reduced ferredoxin + 6 H+ + 3 Oxygen <=> Delta4-Dafachronic acid + 6 Oxidized ferredoxin + 4 H2O (R11357, EC 1.14.15.29). Catalysed by cholest-4-en-3-one 26-monooxygenase: SAZ_15430.
Delta4-Dafachronic acid <=> (25S)-3-Oxocholest-4-en-26-oyl-CoA. ATP + Delta4-Dafachronic acid + CoA <=> AMP + Diphosphate + (25S)-3-Oxocholest-4-en-26-oyl-CoA (R10770, EC 6.2.1.42). Catalysed by 3-oxocholest-4-en-26-oate---CoA ligase: SAZ_09160.
(25S)-3-Oxocholest-4-en-26-oyl-CoA <=> 3-Oxocholest-4,24-dien-26-oyl-CoA. (25S)-3-Oxocholest-4-en-26-oyl-CoA + Acceptor <=> 3-Oxocholest-4,24-dien-26-oyl-CoA + Reduced acceptor (R13463, EC 1.3.99.-). Catalysed by 3-oxocholest-4-en-26-oyl-CoA dehydrogenase alpha subunit: SAZ_09245, SAZ_23100; 3-oxocholest-4-en-26-oyl-CoA dehydrogenase beta subunit: SAZ_22215, SAZ_23110.
(25R)-3-Oxocholest-4-en-26-oate <=> (25R)-3-Oxocholest-4-en-26-oyl-CoA. (25R)-3-Oxocholest-4-en-26-oate + ATP + CoA <=> (25R)-3-Oxocholest-4-en-26-oyl-CoA + AMP + Diphosphate (R13461, EC 6.2.1.42). Catalysed by 3-oxocholest-4-en-26-oate---CoA ligase: SAZ_09160.
Pyridoxine <=> Pyridoxal. Pyridoxine + NADP+ <=> Pyridoxal + NADPH + H+ (R01708, EC 1.1.1.65). Catalysed by pyridoxine 4-dehydrogenase: SAZ_16085, SAZ_25455.
Pyridoxamine <=> Pyridoxal. Pyridoxamine + H2O + Oxygen <=> Pyridoxal + Ammonia + Hydrogen peroxide (R01710, EC 1.4.3.5). Catalysed by pyridoxamine 5'-phosphate oxidase: SAZ_09130, SAZ_19850, SAZ_25975.
Pyridoxine <=> Pyridoxal. Pyridoxine + Oxygen <=> Pyridoxal + Hydrogen peroxide (R01711, EC 1.4.3.5). Catalysed by pyridoxamine 5'-phosphate oxidase: SAZ_09130, SAZ_19850, SAZ_25975.
L-Homoserine <=> O-Phospho-L-homoserine. ATP + L-Homoserine <=> ADP + O-Phospho-L-homoserine (R01771, EC 2.7.1.39). Catalysed by homoserine kinase: SAZ_28945.
O-Phospho-L-homoserine <=> L-Threonine. O-Phospho-L-homoserine + H2O <=> L-Threonine + Orthophosphate (R01466, EC 4.2.3.1). Catalysed by threonine synthase: SAZ_09955, SAZ_25605, SAZ_28940, SAZ_36825.
L-Threonine <=> Glycine. L-Threonine <=> Glycine + Acetaldehyde (R00751, EC 4.1.2.48). Catalysed by threonine aldolase: SAZ_09745.
L-Homoserine <=> L-Aspartate 4-semialdehyde. L-Homoserine + NAD+ <=> L-Aspartate 4-semialdehyde + NADH + H+ (R01773, EC 1.1.1.3). Catalysed by homoserine dehydrogenase: SAZ_28935.
L-Homoserine <=> L-Aspartate 4-semialdehyde. L-Homoserine + NADP+ <=> L-Aspartate 4-semialdehyde + NADPH + H+ (R01775, EC 1.1.1.3). Catalysed by homoserine dehydrogenase: SAZ_28935.
Androstenedione <=> Androsta-1,4-diene-3,17-dione. Androstenedione + Acceptor <=> Androsta-1,4-diene-3,17-dione + Reduced acceptor (R09884, EC 1.3.99.4). Catalysed by 3-oxosteroid 1-dehydrogenase: SAZ_38455.
Androsta-1,4-diene-3,17-dione <=> 9alpha-Hydroxyandrosta-1,4-diene-3,17-dione. Androsta-1,4-diene-3,17-dione + 2 Reduced ferredoxin + 2 H+ + Oxygen <=> 9alpha-Hydroxyandrosta-1,4-diene-3,17-dione + 2 Oxidized ferredoxin + H2O (R09860, EC 1.14.15.30). Catalysed by 3-ketosteroid 9alpha-monooxygenase subunit A: SAZ_38410; 3-ketosteroid 9alpha-monooxygenase subunit B: SAZ_38420.
3-Hydroxy-9,10-secoandrosta-1,3,5(10)-triene-9,17-dione <=> 3,4-Dihydroxy-9,10-secoandrosta-1,3,5(10)-triene-9,17-dione. 3-Hydroxy-9,10-secoandrosta-1,3,5(10)-triene-9,17-dione + Reduced FMN + Oxygen <=> 3,4-Dihydroxy-9,10-secoandrosta-1,3,5(10)-triene-9,17-dione + FMN + H2O (R09819, EC 1.14.14.12). Catalysed by 3-hydroxy-9,10-secoandrosta-1,3,5(10)-triene-9,17-dione monooxygenase: SAZ_38430.
3,4-Dihydroxy-9,10-secoandrosta-1,3,5(10)-triene-9,17-dione <=> 3-Hydroxy-5,9,17-trioxo-4,5:9,10-disecoandrosta-1(10),2-dien-4-oate. 3,4-Dihydroxy-9,10-secoandrosta-1,3,5(10)-triene-9,17-dione + Oxygen <=> 3-Hydroxy-5,9,17-trioxo-4,5:9,10-disecoandrosta-1(10),2-dien-4-oate (R04597, EC 1.13.11.25). Catalysed by 3,4-dihydroxy-9,10-secoandrosta-1,3,5(10)-triene-9,17-dione 4,5-dioxygenase: SAZ_38440.
Links 3-Hydroxy-5,9,17-trioxo-4,5:9,10-disecoandrosta-1(10),2-dien-4-oate and 3-[(3aS,4S,7aS)-7a-Methyl-1,5-dioxo-octahydro-1H-inden-4-yl]propanoate. 3-Hydroxy-5,9,17-trioxo-4,5:9,10-disecoandrosta-1(10),2-dien-4-oate + H2O <=> 3-[(3aS,4S,7aS)-7a-Methyl-1,5-dioxo-octahydro-1H-inden-4-yl]propanoate + (2Z,4Z)-2-Hydroxyhexa-2,4-dienoate (R09883, EC 3.7.1.17). Catalysed by 4,5:9,10-diseco-3-hydroxy-5,9,17-trioxoandrosta-1(10),2-diene-4-oate hydrolase: SAZ_38435.
3-[(3aS,4S,7aS)-7a-Methyl-1,5-dioxo-octahydro-1H-inden-4-yl]propanoate <=> 3-[(3aS,4S,7aS)-7a-Methyl-1,5-dioxo-octahydro-1H-inden-4-yl]propanoyl-CoA. ATP + 3-[(3aS,4S,7aS)-7a-Methyl-1,5-dioxo-octahydro-1H-inden-4-yl]propanoate + CoA <=> AMP + Diphosphate + 3-[(3aS,4S,7aS)-7a-Methyl-1,5-dioxo-octahydro-1H-inden-4-yl]propanoyl-CoA (R10769, EC 6.2.1.41). Catalysed by HIP---CoA ligase: SAZ_19795, SAZ_38315.
3-[(3aS,4S,7aS)-7a-Methyl-1,5-dioxo-octahydro-1H-inden-4-yl]propanoyl-CoA <=> 3-[(3aS,4S,5R,7aS)-5-Hydroxy-7a-methyl-1-oxooctahydro-1H-inden-4-yl]propanoyl-CoA (R13475, EC 1.1.-.-). Catalysed by hydroxylacyl dehydrogenase: SAZ_38345.
(4R,7R)-4-Isopropenyl-7-methyl-2-oxo-oxepanone <=> (3R)-6-Hydroxy-3-isopropenyl-heptanoate. (4R,7R)-4-Isopropenyl-7-methyl-2-oxo-oxepanone + H2O <=> (3R)-6-Hydroxy-3-isopropenyl-heptanoate (R06390, EC 3.1.1.83). Catalysed by epsilon-lactone hydrolase: SAZ_01570.
epsilon-Caprolactone <=> 6-Hydroxyhexanoic acid. epsilon-Caprolactone + H2O <=> 6-Hydroxyhexanoic acid (R03751, EC 3.1.1.83). Catalysed by epsilon-lactone hydrolase: SAZ_01570.
N-Succinyl-LL-2,6-diaminoheptanedioate <=> LL-2,6-Diaminoheptanedioate. N-Succinyl-LL-2,6-diaminoheptanedioate + H2O <=> Succinate + LL-2,6-Diaminoheptanedioate (R02734, EC 3.5.1.18). Catalysed by succinyl-diaminopimelate desuccinylase: SAZ_28020.
LL-2,6-Diaminoheptanedioate <=> meso-2,6-Diaminoheptanedioate (R02735, EC 5.1.1.7). Catalysed by diaminopimelate epimerase: SAZ_12535.
meso-2,6-Diaminoheptanedioate <=> L-Lysine. meso-2,6-Diaminoheptanedioate <=> L-Lysine + CO2 (R00451, EC 4.1.1.20). Catalysed by diaminopimelate decarboxylase: SAZ_01145, SAZ_18715, SAZ_22880, SAZ_28930, SAZ_38740.
4-Hydroxy-3-methoxy-benzaldehyde <=> Vanillate. 4-Hydroxy-3-methoxy-benzaldehyde + NAD+ + H2O <=> Vanillate + NADH + H+ (R05699, EC 1.2.1.67). Catalysed by vanillin dehydrogenase: SAZ_01235.
L-Fuculose 1-phosphate <=> (S)-Lactaldehyde + Glycerone phosphate. L-Fuculose 1-phosphate <=> Glycerone phosphate + (S)-Lactaldehyde (R02262, EC 4.1.2.17). Catalysed by L-fuculose-phosphate aldolase: SAZ_13100.
D-Fructose <=> D-Fructose 1-phosphate. Protein N(pi)-phospho-L-histidine + D-Fructose <=> Protein histidine + D-Fructose 1-phosphate (R03232, EC 2.7.1.202). Catalysed by fructose PTS system EIIBC or EIIC component: SAZ_19460.
2-Carboxy-2,5-dihydro-5-oxofuran-2-acetate <=> 3-Carboxy-cis,cis-muconate (R03307, EC 5.5.1.2). Catalysed by 3-carboxy-cis,cis-muconate cycloisomerase: SAZ_02890.
2-Carboxy-2,5-dihydro-5-oxofuran-2-acetate <=> 2-Oxo-2,3-dihydrofuran-5-acetate. 2-Carboxy-2,5-dihydro-5-oxofuran-2-acetate <=> 2-Oxo-2,3-dihydrofuran-5-acetate + CO2 (R03470, EC 4.1.1.44). Catalysed by 4-carboxymuconolactone decarboxylase: SAZ_04895; 3-oxoadipate enol-lactonase / 4-carboxymuconolactone decarboxylase: SAZ_31690, SAZ_33205.
D-Allose 6-phosphate <=> D-Allulose 6-phosphate (R09030, EC 5.3.1.6). Catalysed by ribose 5-phosphate isomerase B: SAZ_16805, SAZ_35575.
3-Hydroxy-3-(4-methylpent-3-en-1-yl)glutaryl-CoA <=> 7-Methyl-3-oxo-6-octenoyl-CoA. 3-Hydroxy-3-(4-methylpent-3-en-1-yl)glutaryl-CoA <=> 7-Methyl-3-oxo-6-octenoyl-CoA + Acetate (R08090, EC 4.1.3.4). Catalysed by hydroxymethylglutaryl-CoA lyase: SAZ_17340.
7-Methyl-3-oxo-6-octenoyl-CoA <=> 5-Methylhex-4-enoyl-CoA + Acetyl-CoA. 7-Methyl-3-oxo-6-octenoyl-CoA + CoA <=> 5-Methylhex-4-enoyl-CoA + Acetyl-CoA (R08091, EC 2.3.1.16). Catalysed by acetyl-CoA acyltransferase: SAZ_15425, SAZ_38355, SAZ_15325, SAZ_31270.
(2E)-5-Methylhexa-2,4-dienoyl-CoA <=> 3-Hydroxy-5-methylhex-4-enoyl-CoA. (2E)-5-Methylhexa-2,4-dienoyl-CoA + H2O <=> 3-Hydroxy-5-methylhex-4-enoyl-CoA (R08093, EC 4.2.1.17). Catalysed by enoyl-CoA hydratase: SAZ_29465, SAZ_31030, SAZ_39605; 3-hydroxyacyl-CoA dehydrogenase / enoyl-CoA hydratase / 3-hydroxybutyryl-CoA epimerase: SAZ_35015.
3-Hydroxy-5-methylhex-4-enoyl-CoA <=> 5-Methyl-3-oxo-4-hexenoyl-CoA. 3-Hydroxy-5-methylhex-4-enoyl-CoA + NAD+ <=> 5-Methyl-3-oxo-4-hexenoyl-CoA + NADH + H+ (R08094, EC 1.1.1.35). Catalysed by 3-hydroxyacyl-CoA dehydrogenase / enoyl-CoA hydratase / 3-hydroxybutyryl-CoA epimerase: SAZ_35015.
5-Methyl-3-oxo-4-hexenoyl-CoA <=> 3-Methylcrotonyl-CoA. 5-Methyl-3-oxo-4-hexenoyl-CoA + CoA <=> 3-Methylcrotonyl-CoA + Acetyl-CoA (R08095, EC 2.3.1.16). Catalysed by acetyl-CoA acyltransferase: SAZ_15425, SAZ_38355, SAZ_15325, SAZ_31270.
4-Hydroxyphenylglyoxylate <=> 4-Hydroxybenzaldehyde. 4-Hydroxyphenylglyoxylate <=> 4-Hydroxybenzaldehyde + CO2 (R02672, EC 4.1.1.7). Catalysed by benzoylformate decarboxylase: SAZ_01870, SAZ_41725.
O-Phospho-L-serine <=> 3-Phosphonooxypyruvate. O-Phospho-L-serine + 2-Oxoglutarate <=> 3-Phosphonooxypyruvate + L-Glutamate (R04173, EC 2.6.1.52). Catalysed by phosphoserine aminotransferase: SAZ_25895.
2,3,4,5-Tetrahydrodipicolinate <=> (2S,4S)-4-Hydroxy-2,3,4,5-tetrahydrodipicolinate. 2,3,4,5-Tetrahydrodipicolinate + NAD+ + H2O <=> (2S,4S)-4-Hydroxy-2,3,4,5-tetrahydrodipicolinate + NADH + H+ (R04198, EC 1.17.1.8). Catalysed by 4-hydroxy-tetrahydrodipicolinate reductase: SAZ_30815.
2,3,4,5-Tetrahydrodipicolinate <=> (2S,4S)-4-Hydroxy-2,3,4,5-tetrahydrodipicolinate. 2,3,4,5-Tetrahydrodipicolinate + NADP+ + H2O <=> (2S,4S)-4-Hydroxy-2,3,4,5-tetrahydrodipicolinate + NADPH + H+ (R04199, EC 1.17.1.8). Catalysed by 4-hydroxy-tetrahydrodipicolinate reductase: SAZ_30815.
Protoanemonin <=> cis-Acetylacrylate. Protoanemonin + H2O <=> cis-Acetylacrylate (R05510, EC 3.1.1.45). Catalysed by carboxymethylenebutenolidase: SAZ_23135, SAZ_40425.
2,3,4,5-Tetrahydrodipicolinate <=> N-Succinyl-2-L-amino-6-oxoheptanedioate. Succinyl-CoA + 2,3,4,5-Tetrahydrodipicolinate + H2O <=> CoA + N-Succinyl-2-L-amino-6-oxoheptanedioate (R04365, EC 2.3.1.117). Catalysed by 2,3,4,5-tetrahydropyridine-2,6-dicarboxylate N-succinyltransferase: SAZ_13305.
N-Succinyl-LL-2,6-diaminoheptanedioate <=> N-Succinyl-2-L-amino-6-oxoheptanedioate. N-Succinyl-LL-2,6-diaminoheptanedioate + 2-Oxoglutarate <=> N-Succinyl-2-L-amino-6-oxoheptanedioate + L-Glutamate (R04475, EC 2.6.1.17). Catalysed by acetylornithine/N-succinyldiaminopimelate aminotransferase: argD (SAZ_10770), SAZ_39080; N-succinyldiaminopimelate aminotransferase: SAZ_21415.
cis-4-Carboxymethylenebut-2-en-4-olide <=> 2-Maleylacetate. cis-4-Carboxymethylenebut-2-en-4-olide + H2O <=> 2-Maleylacetate (R03893, EC 3.1.1.45). Catalysed by carboxymethylenebutenolidase: SAZ_23135, SAZ_40425.
Parathion <=> Paraoxon. Parathion + [Reduced NADPH---hemoprotein reductase] + Oxygen <=> Paraoxon + [Oxidized NADPH---hemoprotein reductase] + Sulfur + H2O (R05259, EC 1.14.14.1). Catalysed by cytochrome P450 / NADPH-cytochrome P450 reductase: SAZ_35695.
Chloroacetaldehyde <=> Chloroacetic acid. Chloroacetaldehyde + NAD+ + H2O <=> Chloroacetic acid + NADH + H+ (R05286, EC 1.2.1.3). Catalysed by aldehyde dehydrogenase (NAD+): SAZ_11645, SAZ_15390, SAZ_24315, SAZ_27160.
Chloroacetic acid <=> Glycolate. Chloroacetic acid + H2O <=> Glycolate + Hydrochloric acid (R05287, EC 3.8.1.3). Catalysed by haloacetate dehalogenase: SAZ_32535.
trans-3-Chloro-2-propene-1-ol <=> trans-3-Chloroallyl aldehyde. trans-3-Chloro-2-propene-1-ol + NAD+ <=> trans-3-Chloroallyl aldehyde + NADH + H+ (R05233, EC 1.1.1.1). Catalysed by S-(hydroxymethyl)glutathione dehydrogenase / alcohol dehydrogenase: SAZ_11640, SAZ_15300; alcohol dehydrogenase, propanol-preferring: SAZ_02530, SAZ_38650.
trans-3-Chloroallyl aldehyde <=> trans-3-Chloroacrylic acid. trans-3-Chloroallyl aldehyde + H2O <=> trans-3-Chloroacrylic acid + 2 H+ (R05237, EC 1.2.1.3). Catalysed by aldehyde dehydrogenase (NAD+): SAZ_11645, SAZ_15390, SAZ_24315, SAZ_27160.
cis-3-Chloro-2-propene-1-ol <=> cis-3-Chloroallyl aldehyde. cis-3-Chloro-2-propene-1-ol + NAD+ <=> cis-3-Chloroallyl aldehyde + NADH + H+ (R05234, EC 1.1.1.1). Catalysed by S-(hydroxymethyl)glutathione dehydrogenase / alcohol dehydrogenase: SAZ_11640, SAZ_15300; alcohol dehydrogenase, propanol-preferring: SAZ_02530, SAZ_38650.
cis-3-Chloroallyl aldehyde <=> cis-3-Chloroacrylic acid. cis-3-Chloroallyl aldehyde + H2O <=> cis-3-Chloroacrylic acid + 2 H+ (R05238, EC 1.2.1.3). Catalysed by aldehyde dehydrogenase (NAD+): SAZ_11645, SAZ_15390, SAZ_24315, SAZ_27160.
Benzoylacetyl-CoA <=> Benzoyl-CoA. Benzoylacetyl-CoA + CoA <=> Benzoyl-CoA + Acetyl-CoA (R05506, EC 2.3.1.16). Catalysed by acetyl-CoA acyltransferase: SAZ_15425, SAZ_38355, SAZ_15325, SAZ_31270.
3-(3-Hydroxyphenyl)propanoic acid <=> 3-(2,3-Dihydroxyphenyl)propanoate. 3-(3-Hydroxyphenyl)propanoic acid + Oxygen + NADH + H+ <=> 3-(2,3-Dihydroxyphenyl)propanoate + H2O + NAD+ (R06786, EC 1.14.13.127). Catalysed by 3-(3-hydroxy-phenyl)propionate hydroxylase: SAZ_12610.
Phenylpropanoate <=> cis-3-(Carboxy-ethyl)-3,5-cyclo-hexadiene-1,2-diol. Phenylpropanoate + Oxygen + NADH + H+ <=> cis-3-(Carboxy-ethyl)-3,5-cyclo-hexadiene-1,2-diol + NAD+ (R06782, EC 1.14.12.19). Catalysed by 3-phenylpropionate/trans-cinnamate dioxygenase ferredoxin reductase component: SAZ_05415, SAZ_14275, SAZ_16000, SAZ_16005, SAZ_24785, SAZ_39540, SAZ_41630; 3-phenylpropionate/trans-cinnamate dioxygenase ferredoxin component: SAZ_07420, SAZ_09015, SAZ_13340.
cis-2-Chloro-4-carboxymethylenebut-2-en-1,4-olide <=> 2-Chloromaleylacetate. cis-2-Chloro-4-carboxymethylenebut-2-en-1,4-olide + H2O <=> 2-Chloromaleylacetate (R05511, EC 3.1.1.45). Catalysed by carboxymethylenebutenolidase: SAZ_23135, SAZ_40425.
trans-4-Carboxymethylenebut-2-en-4-olide <=> 2-Maleylacetate. trans-4-Carboxymethylenebut-2-en-4-olide + H2O <=> 2-Maleylacetate (R06838, EC 3.1.1.45). Catalysed by carboxymethylenebutenolidase: SAZ_23135, SAZ_40425.
(4S,7R)-4-Isopropenyl-7-methyl-2-oxo-oxepanone <=> (3S)-6-Hydroxy-3-isopropenyl-heptanoate. (4S,7R)-4-Isopropenyl-7-methyl-2-oxo-oxepanone + H2O <=> (3S)-6-Hydroxy-3-isopropenyl-heptanoate (R06392, EC 3.1.1.83). Catalysed by epsilon-lactone hydrolase: SAZ_01570.
2,5-Dichloro-carboxymethylenebut-2-en-4-olide <=> 2,5-Dichloro-4-oxohex-2-enedioate. 2,5-Dichloro-carboxymethylenebut-2-en-4-olide + H2O <=> 2,5-Dichloro-4-oxohex-2-enedioate (R06835, EC 3.1.1.45). Catalysed by carboxymethylenebutenolidase: SAZ_23135, SAZ_40425.
4-Hydroxyphenacyl alcohol <=> 4-Hydroxybenzoate. 4-Hydroxyphenacyl alcohol + Oxygen <=> 4-Hydroxybenzoate + Formate (R01305, EC 1.13.11.41). Catalysed by 2,4'-dihydroxyacetophenone dioxygenase: SAZ_01860.
1-Hydroxymethylnaphthalene <=> 1-Naphthaldehyde. 1-Hydroxymethylnaphthalene + NAD+ <=> 1-Naphthaldehyde + NADH + H+ (R06917, EC 1.1.1.1). Catalysed by S-(hydroxymethyl)glutathione dehydrogenase / alcohol dehydrogenase: SAZ_11640, SAZ_15300; alcohol dehydrogenase, propanol-preferring: SAZ_02530, SAZ_38650.
(2-Naphthyl)methanol <=> 2-Naphthaldehyde. (2-Naphthyl)methanol + NAD+ <=> 2-Naphthaldehyde + NADH + H+ (R06927, EC 1.1.1.1). Catalysed by S-(hydroxymethyl)glutathione dehydrogenase / alcohol dehydrogenase: SAZ_11640, SAZ_15300; alcohol dehydrogenase, propanol-preferring: SAZ_02530, SAZ_38650.
Phenylacetonitrile <=> 2-Phenylacetamide. Phenylacetonitrile + H2O <=> 2-Phenylacetamide (R07854, EC 4.2.1.84). Catalysed by nitrile hydratase subunit alpha: SAZ_05640; nitrile hydratase subunit beta: SAZ_05635.
2-Phenylacetamide <=> Phenylacetic acid. 2-Phenylacetamide + H2O <=> Phenylacetic acid + Ammonia (R02540, EC 3.5.1.4). Catalysed by amidase: SAZ_01035, SAZ_01430, SAZ_09840, SAZ_11605, SAZ_33285, SAZ_39145, SAZ_39180.
alpha-Oxo-benzeneacetic acid <=> Benzaldehyde. alpha-Oxo-benzeneacetic acid <=> Benzaldehyde + CO2 (R01764, EC 4.1.1.7). Catalysed by benzoylformate decarboxylase: SAZ_01870, SAZ_41725.
Bromoxynil <=> 3,5-Dibromo-4-hydroxybenzamide. Bromoxynil + H2O <=> 3,5-Dibromo-4-hydroxybenzamide (R07780, EC 4.2.1.84). Catalysed by nitrile hydratase subunit alpha: SAZ_05640; nitrile hydratase subunit beta: SAZ_05635.
Benzonitrile <=> Benzamide. Benzonitrile + H2O <=> Benzamide (R05596, EC 4.2.1.84). Catalysed by nitrile hydratase subunit alpha: SAZ_05640; nitrile hydratase subunit beta: SAZ_05635.
Benzamide <=> Benzoate. Benzamide + H2O <=> Benzoate + Ammonia (R05590, EC 3.5.1.4). Catalysed by amidase: SAZ_01035, SAZ_01430, SAZ_09840, SAZ_11605, SAZ_33285, SAZ_39145, SAZ_39180.
Trinitrotoluene <=> 4-Hydroxylamino-2,6-dinitrotoluene. Trinitrotoluene + 2 NADPH + 2 H+ <=> 4-Hydroxylamino-2,6-dinitrotoluene + 2 NADP+ + H2O (R08014, EC 1.-.-.-). Catalysed by N-ethylmaleimide reductase: SAZ_05505, SAZ_13205.
2,4-Diamino-6-nitrotoluene <=> 2,4-Diamino-6-hydroxylaminotoluene (R08034, EC 1.12.99.6). Catalysed by hydrogenase large subunit: SAZ_37940; hydrogenase small subunit: SAZ_37935.
Trinitrotoluene <=> 4-Hydroxylamino-2,6-dinitrotoluene. Trinitrotoluene + 2 NADH + 2 H+ <=> 4-Hydroxylamino-2,6-dinitrotoluene + 2 NAD+ + H2O (R08017, EC 1.-.-.-). Catalysed by N-ethylmaleimide reductase: SAZ_05505, SAZ_13205.
Trinitrotoluene <=> 2-Hydroxylamino-4,6-dinitrotoluene. Trinitrotoluene + 2 NADH + 2 H+ <=> 2-Hydroxylamino-4,6-dinitrotoluene + 2 NAD+ + H2O (R08042, EC 1.-.-.-). Catalysed by N-ethylmaleimide reductase: SAZ_05505, SAZ_13205.
Citronellyl-CoA <=> Geranoyl-CoA. Citronellyl-CoA + Acceptor <=> Geranoyl-CoA + Reduced acceptor (R08089, EC 1.3.99.-). Catalysed by citronellyl-CoA dehydrogenase: SAZ_38605.
5-Fluoromuconolactone <=> 2-Maleylacetate. 5-Fluoromuconolactone + H2O <=> 2-Maleylacetate + Hydrofluoric acid (R08120, EC 3.1.1.45). Catalysed by carboxymethylenebutenolidase: SAZ_23135, SAZ_40425.
4-Fluoromuconolactone <=> 2-Maleylacetate. 4-Fluoromuconolactone + H2O <=> 2-Maleylacetate + Hydrofluoric acid (R08121, EC 3.1.1.45). Catalysed by carboxymethylenebutenolidase: SAZ_23135, SAZ_40425.
L-Fucose <=> L-Fucono-1,5-lactone. L-Fucose + NAD+ <=> L-Fucono-1,5-lactone + NADH + H+ (R08926, EC 1.1.1.122). Catalysed by D-threo-aldose 1-dehydrogenase: SAZ_11255.
L-Fucono-1,5-lactone <=> L-Fuconate. L-Fucono-1,5-lactone + H2O <=> L-Fuconate (R10689, EC 3.1.1.120). Catalysed by L-fucono-1,5-lactonase: SAZ_11250.
L-Fuconate <=> 2-Dehydro-3-deoxy-L-fuconate. L-Fuconate <=> 2-Dehydro-3-deoxy-L-fuconate + H2O (R03688, EC 4.2.1.68). Catalysed by L-fuconate dehydratase: SAZ_11280.
2,3,5-Trichlorodienelactone <=> 2,3,5-Trichloromaleylacetate. 2,3,5-Trichlorodienelactone + H2O <=> 2,3,5-Trichloromaleylacetate (R09136, EC 3.1.1.45). Catalysed by carboxymethylenebutenolidase: SAZ_23135, SAZ_40425.
3-Chloro-2-methyldienelactone <=> 3-Chloro-2-methylmaleylacetate. 3-Chloro-2-methyldienelactone + H2O <=> 3-Chloro-2-methylmaleylacetate (R09220, EC 3.1.1.45). Catalysed by carboxymethylenebutenolidase: SAZ_23135, SAZ_40425.
2-Chloro-5-methyl-cis-dienelactone <=> 2-Chloro-5-methylmaleylacetate. 2-Chloro-5-methyl-cis-dienelactone + H2O <=> 2-Chloro-5-methylmaleylacetate (R09222, EC 3.1.1.45). Catalysed by carboxymethylenebutenolidase: SAZ_23135, SAZ_40425.
1D-chiro-Inositol <=> 1-Keto-D-chiro-inositol. 1D-chiro-Inositol + NAD+ <=> 1-Keto-D-chiro-inositol + NADH + H+ (R09951, EC 1.1.1.369). Catalysed by myo-inositol 2-dehydrogenase / D-chiro-inositol 1-dehydrogenase: SAZ_17155, SAZ_17175.
5alpha-Androstane-3,17-dione <=> Androstenedione. 5alpha-Androstane-3,17-dione + Acceptor <=> Androstenedione + Reduced acceptor (R01834, EC 1.3.99.5). Catalysed by 3-oxo-5alpha-steroid 4-dehydrogenase: SAZ_42040.
Methanesulfonic acid <=> Sulfite. Methanesulfonic acid + Reduced FMN + Oxygen <=> FMN + Sulfite + H2O + Formaldehyde (R10206, EC 1.14.14.34, 1.14.14.5). Catalysed by FMN reductase: SAZ_41985; alkanesulfonate monooxygenase: SAZ_11065, SAZ_36105, SAZ_41995.
2-Aminoethylphosphonate <=> Phosphonoacetaldehyde. 2-Aminoethylphosphonate + Oxygen + H2O <=> Phosphonoacetaldehyde + Ammonia + Hydrogen peroxide (R13389, EC 1.5.3.27). Catalysed by 2-(methylaminoethyl)phosphonate oxidase: SAZ_17640, SAZ_37410.
3,24-Dioxocholest-4-en-26-oyl-CoA <=> 3-Oxochol-4-en-24-oyl-CoA. 3,24-Dioxocholest-4-en-26-oyl-CoA + CoA <=> 3-Oxochol-4-en-24-oyl-CoA + Propanoyl-CoA (R13467, EC 2.3.1.16). Catalysed by acetyl-CoA acyltransferase: SAZ_15425, SAZ_38355, SAZ_15325, SAZ_31270.
(22S)-Hydroxy-3-oxochol-4-en-24-oyl-CoA <=> 3,22-Dioxochol-4-en-24-oyl-CoA. (22S)-Hydroxy-3-oxochol-4-en-24-oyl-CoA + NAD+ <=> 3,22-Dioxochol-4-en-24-oyl-CoA + NADH + H+ (R13470, EC 1.1.1.-). Catalysed by (22S)-hydroxy-3-oxochol-4-en-24-oyl-CoA dehydrogenase: fabG (SAZ_15295).
3,22-Dioxochol-4-en-24-oyl-CoA <=> 3-Oxopregnene-20-carboxyl-CoA. 3,22-Dioxochol-4-en-24-oyl-CoA + CoA <=> 3-Oxopregnene-20-carboxyl-CoA + Acetyl-CoA (R13471, EC 2.3.1.16). Catalysed by acetyl-CoA acyltransferase: SAZ_15425, SAZ_38355, SAZ_15325, SAZ_31270.
3-Oxo-4,17-pregnadiene-20-carboxyl-CoA <=> 17-Hydroxy-3-oxo-4-pregnene-20-carboxyl-CoA. 3-Oxo-4,17-pregnadiene-20-carboxyl-CoA + H2O <=> 17-Hydroxy-3-oxo-4-pregnene-20-carboxyl-CoA (R13473, EC 4.2.1.-). Catalysed by 3-oxo-4,17-pregnadiene-20-carboxyl-CoA hydratase alpha subunit: SAZ_23105; 3-oxo-4,17-pregnadiene-20-carboxyl-CoA hydratase beta subunit: SAZ_23115.
17-Hydroxy-3-oxo-4-pregnene-20-carboxyl-CoA <=> Androstenedione. 17-Hydroxy-3-oxo-4-pregnene-20-carboxyl-CoA <=> Androstenedione + Propanoyl-CoA (R13474, EC 4.1.3.-). Catalysed by 17-hydroxy-3-oxo-4-pregnene-20-carboxyl-CoA lyase: SAZ_23120.
(2E)-3-[(3aS,4S,5R,7aS)-5-Hydroxy-7a-methyl-1-oxooctahydro-1H-inden-4-yl]prop-2-enoyl-CoA <=> 3-[(3aS,4S,5R,7aS)-5-Hydroxy-7a-methyl-1-oxooctahydro-1H-inden-4-yl]-3-hydroxypropanoyl-CoA. (2E)-3-[(3aS,4S,5R,7aS)-5-Hydroxy-7a-methyl-1-oxooctahydro-1H-inden-4-yl]prop-2-enoyl-CoA + H2O <=> 3-[(3aS,4S,5R,7aS)-5-Hydroxy-7a-methyl-1-oxooctahydro-1H-inden-4-yl]-3-hydroxypropanoyl-CoA (R13477, EC 4.2.1.-). Catalysed by enoyl-CoA hydratase: SAZ_11615.
3-[(3aS,4S,5R,7aS)-5-Hydroxy-7a-methyl-1-oxooctahydro-1H-inden-4-yl]-3-oxopropanoyl-CoA <=> (3aS,4S,5R,7aS)-5-Hydroxy-7a-methyl-1-oxooctahydro-1H-indene-4-carboxyl-CoA + Acetyl-CoA. 3-[(3aS,4S,5R,7aS)-5-Hydroxy-7a-methyl-1-oxooctahydro-1H-inden-4-yl]-3-oxopropanoyl-CoA + CoA <=> (3aS,4S,5R,7aS)-5-Hydroxy-7a-methyl-1-oxooctahydro-1H-indene-4-carboxyl-CoA + Acetyl-CoA (R13479, EC 2.3.1.16). Catalysed by acetyl-CoA acyltransferase: SAZ_15425, SAZ_38355, SAZ_15325, SAZ_31270.
(3aS,4S,5R,7aS)-5-Hydroxy-7a-methyl-1-oxooctahydro-1H-indene-4-carboxyl-CoA <=> (7aS)-7a-Methyl-1,5-dioxo-2,3,5,6,7,7a-hexahydro-1H-indene-4-carboxyl-CoA (R13480). Catalysed by hydroxylacyl dehydrogenase: SAZ_38345; acyl-CoA dehydrogenase: SAZ_38365.
(3R)-2-(2-carboxyethyl)-3-methyl-6-oxocyclohex-1-ene-1-carboxyl-CoA <=> 9-Carboxy-6-methyl-3,7-dioxononanoyl-CoA. (3R)-2-(2-carboxyethyl)-3-methyl-6-oxocyclohex-1-ene-1-carboxyl-CoA + H2O <=> 9-Carboxy-6-methyl-3,7-dioxononanoyl-CoA (R13482, EC 4.1.-.-). Catalysed by COCHEA-CoA hydrolase alpha subunit: SAZ_38375; COCHEA-CoA hydrolase beta subunit: SAZ_38370.
9-Carboxy-6-methyl-3,7-dioxononanoyl-CoA <=> 7-Carboxy-4-methyl-5-oxoheptanoyl-CoA. 9-Carboxy-6-methyl-3,7-dioxononanoyl-CoA + CoA <=> 7-Carboxy-4-methyl-5-oxoheptanoyl-CoA + Acetyl-CoA (R13483, EC 2.3.1.16). Catalysed by acetyl-CoA acyltransferase: SAZ_15425, SAZ_38355, SAZ_15325, SAZ_31270.

[Other genes on the map]
SAZ_34995: L-carnitine dehydratase [K01796; EC 5.1.99.4]
SAZ_41975: alkanesulfonate monooxygenase [K17228; EC 1.14.14.35]
SAZ_15305: 3-alpha,7-alpha, 12-alpha-trihydroxy-5-beta-cholest-24-enoyl-CoA hydratase [K28218; EC 4.2.1.-]
SAZ_38450: 3-alpha,7-alpha, 12-alpha-trihydroxy-5-beta-cholest-24-enoyl-CoA hydratase [K28218; EC 4.2.1.-]
SAZ_19900: acyl-CoA dehydrogenase [K28222; EC 1.3.99.-]
SAZ_38340: acyl-CoA dehydrogenase [K28222; EC 1.3.99.-]
SAZ_38390: short-chain dehydrogenase [K28225; EC 1.1.-.-]
SAZ_38380: enoyl-CoA hydratase [K28227; EC 4.1.-.-]
SAZ_38330: acyl-CoA dehydrogenase [K28230; EC 1.3.99.-]
SAZ_38325: acyl-CoA dehydrogenase [K28231; EC 1.3.99.-]
SAZ_38335: enoyl-CoA hydratase [K28232; EC 4.2.1.-]

[Modules complete in this genome]
Ectoine biosynthesis, aspartate => ectoine (M00033)
Pentose phosphate pathway (Pentose phosphate cycle) (M00004)
Pentose phosphate pathway, oxidative phase, glucose-6P => ribulose-5P (M00006)
Pentose phosphate pathway, non-oxidative phase, fructose-6P => ribose-5P (M00007)
Assimilatory sulfate reduction, sulfate => H2S (M00176)
Dissimilatory nitrate reduction, nitrate => ammonia (M00530)
Phosphate acetyltransferase-acetate kinase pathway, acetyl-CoA => acetate (M00579)
CAM (Crassulacean acid metabolism), dark (M00168)
Methylcitrate cycle (M00982)

[Related pathways]
Glycolysis / Gluconeogenesis; Citrate cycle (TCA cycle); Pentose phosphate pathway; Fructose and mannose metabolism; Ascorbate and aldarate metabolism; Purine metabolism; Glycine, serine and threonine metabolism; Lysine biosynthesis; Lysine degradation; Tyrosine metabolism; Phenylalanine metabolism; Chlorocyclohexane and chlorobenzene degradation; Benzoate degradation; Fluorobenzoate degradation; Phosphonate and phosphinate metabolism; Inositol phosphate metabolism; Pyruvate metabolism; Dioxin degradation; Xylene degradation; Toluene degradation; Chloroalkane and chloroalkene degradation; Naphthalene degradation; Aminobenzoate degradation; Glyoxylate and dicarboxylate metabolism; Nitrotoluene degradation; Styrene degradation; Methane metabolism; Carbon fixation by Calvin cycle; Other carbon fixation pathways; Vitamin B6 metabolism; Nicotinate and nicotinamide metabolism; Limonene degradation; Pinene, camphor and geraniol degradation; Nitrogen metabolism; Sulfur metabolism; Caprolactam degradation; Steroid degradation
